Reactions with no subsystem in Legionella pneumophila subsp. pneumophila str. Philadelphia 1 (part 1 of 3)
Subsystem of Legionella pneumophila subsp. pneumophila str. Philadelphia 1 SEED model (ModelSEED/ProjectNotebooks), a genome-scale metabolic model of Legionella pneumophila subsp. pneumophila str. Philadelphia 1. It holds 555 reactions and 322 genes.

1. EX_cpd01914_b
   L-Methionine S-oxide <=>  (extracellular)

2. EX_cpd00073_b
   Urea <=>  (extracellular)

3. EX_cpd00305_b
   Thiamin <=>  (extracellular)

4. EX_cpd00971_b
   Na+ <=>  (extracellular)

5. EX_cpd11590_b
   met-L-ala-L <=>  (extracellular)

6. EX_cpd00322_b
   L-Isoleucine <=>  (extracellular)

7. EX_cpd00063_b
   Ca2+ <=>  (extracellular)

8. EX_cpd00001_b
   H2O <=>  (extracellular)

9. EX_cpd11586_b
   ala-L-glu-L <=>  (extracellular)

10. EX_cpd11595_b
   chromate <=>  (extracellular)

11. EX_cpd11589_b
   gly-asp-L <=>  (extracellular)

12. EX_cpd15603_b
   Gly-Cys <=>  (extracellular)

13. EX_cpd00106_b
   Fumarate <=>  (extracellular)

14. EX_cpd03847_b
   Myristic acid <=>  (extracellular)

15. EX_cpd11588_b
   gly-pro-L <=>  (extracellular)

16. EX_cpd00060_b
   L-Methionine <=>  (extracellular)

17. EX_cpd00048_b
   Sulfate <=>  (extracellular)

18. EX_cpd00036_b
   Succinate <=>  (extracellular)

19. EX_cpd00023_b
   L-Glutamate <=>  (extracellular)

20. EX_cpd15605_b
   Gly-Phe <=>  (extracellular)

21. EX_cpd00156_b
   L-Valine <=>  (extracellular)

22. EX_cpd15606_b
   Gly-Tyr <=>  (extracellular)

23. EX_cpd00009_b
   Phosphate <=>  (extracellular)

24. EX_cpd00039_b
   L-Lysine <=>  (extracellular)

25. EX_cpd00637_b
   D-Methionine <=>  (extracellular)

26. EX_cpd10515_b
   Fe2+ <=>  (extracellular)

27. EX_cpd00244_b
   Ni2+ <=>  (extracellular)

28. EX_cpd00030_b
   Mn2+ <=>  (extracellular)

29. EX_cpd11591_b
   Gly-Met <=>  (extracellular)

30. EX_cpd00254_b
   Mg <=>  (extracellular)

31. EX_cpd11582_b
   ala-L-Thr-L <=>  (extracellular)

32. EX_cpd01080_b
   ocdca <=>  (extracellular)

33. EX_cpd00054_b
   L-Serine <=>  (extracellular)

34. EX_cpd00067_b
   H+ <=>  (extracellular)

35. EX_cpd00034_b
   Zn2+ <=>  (extracellular)

36. EX_cpd15604_b
   Gly-Leu <=>  (extracellular)

37. EX_cpd00149_b
   Co2+ <=>  (extracellular)

38. EX_cpd11580_b
   Gly-Gln <=>  (extracellular)

39. EX_cpd00129_b
   L-Proline <=>  (extracellular)

40. EX_cpd11583_b
   Ala-Leu <=>  (extracellular)

41. EX_cpd00007_b
   O2 <=>  (extracellular)

42. EX_cpd00214_b
   Palmitate <=>  (extracellular)

43. EX_cpd00058_b
   Cu2+ <=>  (extracellular)

44. EX_cpd01012_b
   Cd2+ <=>  (extracellular)

45. EX_cpd00011_b
   CO2 <=>  (extracellular)

46. EX_cpd00531_b
   Hg2+ <=>  (extracellular)

47. EX_cpd11585_b
   L-alanylglycine <=>  (extracellular)

48. EX_cpd00205_b
   K+ <=>  (extracellular)

49. EX_cpd11576_b
   L-methionine R-oxide <=>  (extracellular)

50. EX_cpd11416_b
   Biomass <=>  (extracellular)

51. EX_cpd11584_b
   Ala-His <=>  (extracellular)

52. EX_cpd00080_b
   Glycerol-3-phosphate <=>  (extracellular)

53. EX_cpd00264_b
   Spermidine <=>  (extracellular)

54. EX_cpd11593_b
   ala-L-asp-L <=>  (extracellular)

55. EX_cpd00099_b
   Cl- <=>  (extracellular)

56. EX_cpd11592_b
   gly-glu-L <=>  (extracellular)

57. EX_cpd00130_b
   L-Malate <=>  (extracellular)

58. EX_cpd11581_b
   gly-asn-L <=>  (extracellular)

59. EX_cpd10516_b
   fe3 <=>  (extracellular)

60. EX_cpd00118_b
   Putrescine <=>  (extracellular)

61. EX_cpd00053_b
   L-Glutamine <=>  (extracellular)

62. EX_cpd01017_b
   Cys-Gly <=>  (extracellular)

63. EX_cpd04097_b
   Pb <=>  (extracellular)

64. EX_cpd11587_b
   Ala-Gln <=>  (extracellular)

65. L-methionine S-oxide transport via ABC system
   H2O [cytosol] + ATP [cytosol] + L-Methionine S-oxide [extracellular] => ADP [cytosol] + Phosphate [cytosol] + H+ [cytosol] + L-Methionine S-oxide [cytosol]
   Genes: peg.888

66. L-methionine:oxidized-thioredoxin S-oxidoreductase, EC 1.8.4.13
   H2O + L-Methionine + trdox <=> L-Methionine S-oxide + trdrd  (cytosol)
   Genes: peg.1262 or peg.2846 or peg.937

67. Ribonucleotide reductase: GDP, EC 1.17.4.1
   GDP + trdrd => H2O + dGDP + trdox  (cytosol)
   Genes: peg.603 and peg.604

68. ATP:nucleoside-diphosphate phosphatransferase, EC 2.7.4.6
   ATP + dGDP <=> ADP + dGTP  (cytosol)
   Genes: peg.369

69. DNA synthesis
   0.884 dATP + 0.6692 dGTP + 0.6684 dCTP + 0.8807 TTP <=> 3.1023 PPi + DNA  (cytosol)
   Genes: (peg.127 and peg.179 and peg.1861 and peg.1865 and peg.1879 and peg.204 and peg.221 and peg.2369 and peg.249 and peg.250 and peg.2549 and peg.2570 and peg.2697 and peg.2742 and peg.2805 and peg.2917 and peg.677) or (peg.127 and peg.179 and peg.1861 and peg.1865 and peg.1919 and peg.204 and peg.221 and peg.2369 and peg.249 and peg.250 and peg.2549 and peg.2570 and peg.2697 and peg.2742 and peg.2805 and peg.2917 and peg.677)

70. Biomass
   40 H2O + 40 ATP + 3.77644e-06 NAD + 3.37382e-06 NADP + 3.27225e-06 CoA + 1.42045e-05 PPi + 3.19285e-06 FAD + 1.01626e-05 Pyridoxal phosphate + 6.26566e-06 S-Adenosyl-L-methionine + 7.22543e-06 AMP + 4.07166e-06 Heme + 4.54545e-05 Mn2+ + 5.66893e-06 GDP + 3.84615e-05 Zn2+ + 4.80769e-06 GTP + 8.16993e-06 GSH + 7.76398e-06 CMP + 2.60417e-05 Sulfate + 5.20833e-06 CTP + 5.91017e-06 TPP + 3.96825e-05 Cu2+ + 6.25e-05 Ca2+ + 5.64334e-06 Tetrahydrofolate + 6.23441e-06 CDP + 7.14286e-05 Cl- + 2.77778e-05 Putrescine + 6.90608e-06 GMP + 4.23729e-05 Co2+ + 5.30786e-06 10-Formyltetrahydrofolate + 6.41026e-05 K+ + 6.64894e-06 Riboflavin + 0.000104167 Mg + 1.68919e-05 Spermidine + 5.47046e-06 5-Methyltetrahydrofolate + 6.76407e-05 Bactoprenyl diphosphate + 4.46429e-05 Fe2+ + 4.46429e-05 fe3 + 0.025 DNA + 0.05 mRNA + 0.5 Protein + 7.0028e-06 ACP + 1.49844e-05 core oligosaccharide lipid A + 1.67336e-05 phosphatidylethanolamine dioctadecanoyl + 1.60875e-05 Phosphatidylglycerol dioctadecanoyl + 3.44353e-06 Ubiquinone-8 + 3.15338e-05 Peptidoglycan polymer (n subunits) + 1.73853e-05 Diisoheptadecanoylphosphatidylethanolamine + 1.73853e-05 Dianteisoheptadecanoylphosphatidylethanolamine + 1.66889e-05 Diisoheptadecanoylphosphatidylglycerol + 1.66889e-05 Dianteisoheptadecanoylphosphatidylglycerol => 40 ADP + 40 Phosphate + 40 H+ + Biomass + 7.0028e-06 apo-ACP + 3.15338e-05 Peptidoglycan polymer (n-1 subunits)  (cytosol)
   Genes: BOF

71. [Acyl-carrier-protein] 4'-pantetheine-phosphohydrolase, EC 3.1.4.14
   H2O + ACP <=> Phosphopantetheine + apo-ACP  (cytosol)
   Genes: GAP FILLING

72. Peptidoglycan subunit synthesis
   Undecaprenyl-diphospho-N-acetylmuramoyl--N-acetylglucosamine-L-ala-D-glu-meso-2-6-diaminopimeloyl-D-ala-D-ala + Peptidoglycan polymer (n-1 subunits) <=> Bactoprenyl diphosphate + Peptidoglycan polymer (n subunits)  (cytosol)
   Genes: peg.1775 or peg.488

73. Undecaprenyl-diphosphate phosphohydrolase, EC 3.6.1.27
   H2O + Bactoprenyl diphosphate => Phosphate + H+ + Undecaprenylphosphate  (cytosol)
   Genes: INITIAL GAP FILLING

74. UDPMurAc(oyl-L-Ala-D-gamma-Glu-L-Lys-D-Ala-D-Ala):undecaprenyl-, EC 2.7.8.13
   Undecaprenylphosphate + UDPMurAc(oyl-L-Ala-D-gamma-Glu-L-Lys-D-Ala-D-Ala) <=> UMP + MurAc(oyl-L-Ala-D-gamma-Glu-L-Lys-D-Ala-D-Ala)-diphospho- undecaprenol  (cytosol)
   Genes: peg.2567

75. ATP:nucleoside-phosphate phosphotransferase, EC 2.7.4.4
   ATP + UMP <=> ADP + UDP  (cytosol)
   Genes: peg.542

76. UDP-N-acetylglucosamine:undecaprenylphosphate N-acetylglucosamine -1-phosphate transferase, EC 2.7.8.33
   UDP-N-acetylglucosamine + Undecaprenylphosphate <=> UMP + Undecaprenyl diphospho N-acetyl-glucosamine  (cytosol)
   Genes: peg.1344

77. UDPMurAc(oyl-L-Ala-D-gamma-Glu-L-Lys-D-Ala-D-Ala):undecaprenyl-, EC 2.7.8.13
   Undecaprenylphosphate + UDP-N-acetylmuramoyl-L-alanyl-D-glutamyl-6-carboxy-L-lysyl-D-alanyl- D-alanine <=> UMP + Undecaprenyl-diphospho-N-acetylmuramoyl-L-alanyl-D-glutamyl-meso-2-6-diaminopimeloyl-D-alanyl-D-alanine  (cytosol)
   Genes: peg.2567

78. UDP-N-acetylglucosamine-N-acetylmuramyl-(pentapeptide)pyrophosphoryl-undecaprenol N-acetylglucosamine transferase, EC 2.4.1.227
   UDP-N-acetylglucosamine + Undecaprenyl-diphospho-N-acetylmuramoyl-L-alanyl-D-glutamyl-meso-2-6-diaminopimeloyl-D-alanyl-D-alanine <=> UDP + Undecaprenyl-diphospho-N-acetylmuramoyl--N-acetylglucosamine-L-ala-D-glu-meso-2-6-diaminopimeloyl-D-ala-D-ala  (cytosol)
   Genes: peg.1548

79. Undecaprenyl-diphospho-N-acetylmuramoyl-(N-acetylglucosamine)-, EC 6.3.1.2
   ATP + NH3 + Undecaprenyl-diphospho-N-acetylmuramoyl--N-acetylglucosamine-L-ala-D-glu-meso-2-6-diaminopimeloyl-D-ala-D-ala => ADP + Phosphate + H+ + Undecaprenyl-diphospho-N-acetylmuramoyl-(N-acetylglucosamine)-L-alanyl-D-glutaminyl-meso-2,6-diaminopimeloyl-D-alanyl-D-alanine  (cytosol)
   Genes: peg.145

80. UDP-N-acetylglucosamine-N-acetylmuramyl-(pentapeptide)pyrophosphoryl-undecaprenol N-acetylglucosamine transferase, EC 2.4.1.227
   UDP-N-acetylglucosamine + MurAc(oyl-L-Ala-D-gamma-Glu-L-Lys-D-Ala-D-Ala)-diphospho- undecaprenol <=> UDP + Undecaprenyl-diphospho-N-acetylmuramoyl-(N-acetylglucosamine)-L-alanyl-gamma-D-glutamyl-L-lysyl-D-alanyl-D-alanine  (cytosol)
   Genes: peg.1548

81. Undecaprenyl-diphospho-N-acetylmuramoyl-(N-acetylglucosamine)-, EC 6.3.1.2
   ATP + NH3 + Undecaprenyl-diphospho-N-acetylmuramoyl-(N-acetylglucosamine)-L-alanyl-gamma-D-glutamyl-L-lysyl-D-alanyl-D-alanine => ADP + Phosphate + H+ + Undecaprenyl-diphospho-N-acetylmuramoyl-(N-acetylglucosamine)-L-alanyl-D-isoglutaminyl-L-lysyl-D-alanyl-D-alanine  (cytosol)
   Genes: peg.145

82. Ribonucleotide reductase: ADP, EC 1.17.4.1
   ADP + trdrd => H2O + dADP + trdox  (cytosol)
   Genes: peg.603 and peg.604

83. guanylate kinase (GMP:dATP), EC 2.7.4.8
   dATP + GMP <=> GDP + dADP  (cytosol)
   Genes: peg.846

84. ATP:nucleoside-diphosphate phosphatransferase, EC 2.7.4.6
   ATP + dADP <=> ADP + dATP  (cytosol)
   Genes: peg.369

85. 2'-Deoxycytidine diphosphate:oxidized-thioredoxin 2'-oxidoreductase, EC 1.17.4.1
   CDP + trdrd => H2O + dCDP + trdox  (cytosol)
   Genes: peg.603 and peg.604

86. 2'-Deoxyuridine 5'-diphosphate:oxidized-thioredoxin, EC 1.17.4.1
   UDP + trdrd => H2O + dUDP + trdox  (cytosol)
   Genes: peg.603 and peg.604

87. ATP:dTMP phosphotransferase, EC 2.7.4.4
   ATP + dUMP <=> ADP + dUDP  (cytosol)
   Genes: peg.542

88. hydrogen peroxide reductase (thioredoxin), EC 1.11.1.-
   H2O2 + trdrd => 2 H2O + trdox  (cytosol)
   Genes: peg.216 or peg.2873

89. succinate dehyrdogenase
   FADH2 + Ubiquinone-8 => FAD + Ubiquinol-8  (cytosol)
   Genes: peg.2171 and peg.2172 and peg.2173 and peg.2174

90. (S)-Hydroxyhexanoyl-CoA hydro-lyase, EC 4.2.1.17
   (S)-Hydroxyhexanoyl-CoA <=> H2O + (2E)-Hexenoyl-CoA  (cytosol)
   Genes: peg.1664 or peg.417

91. acyl-CoA dehydrogenase (hexanoyl-CoA), EC 1.3.99.3
   NADH + H+ + (2E)-Hexenoyl-CoA => NAD + Hexanoyl-CoA  (cytosol)
   Genes: peg.1073 or peg.1663 or peg.1809 or peg.555

92. FACOAL170(ISO), EC 6.2.1.3
   ATP + CoA + H+ + fa11 => PPi + AMP + fa11coa  (cytosol)
   Genes: (peg.1076 and peg.1077) or peg.2211 or peg.375

93. isoheptadecanoyl-1-acylglycerol-3-phosphate O-acyltransferase, EC 2.3.1.51
   fa11coa + 1-isoheptadecanoyl-sn-glycerol 3-phosphate => CoA + 1,2-diisoheptadecanoyl-sn-glycerol 3-phosphate  (cytosol)
   Genes: peg.2193

94. isoheptadecanoyl-phosphatidate cytidylyltransferase, EC 2.7.7.41
   CTP + 1,2-diisoheptadecanoyl-sn-glycerol 3-phosphate <=> PPi + CDP-1,2-diisoheptadecanoylglycerol  (cytosol)
   Genes: peg.2135

95. isoheptadecanoyl-CDPdiacylglycerol:sn-glycerol-3-phosphate 3-phosphatidyltransferase, EC 2.7.8.5
   Glycerol-3-phosphate + CDP-1,2-diisoheptadecanoylglycerol <=> CMP + Diisoheptadecanoylphosphatidylglycerophosphate  (cytosol)
   Genes: peg.1154

96. isoheptadecanoyl-Phosphatidylglycerophosphate phosphohydrolase, EC 3.1.3.27
   H2O + Diisoheptadecanoylphosphatidylglycerophosphate => Phosphate + H+ + Diisoheptadecanoylphosphatidylglycerol  (cytosol)
   Genes: peg.1311

97. isoheptadecanoyl-CDPdiacylglycerol-serine O-phosphatidyltransferase, EC 2.7.8.8
   L-Serine + CDP-1,2-diisoheptadecanoylglycerol => CMP + H+ + Diisoheptadecanoylphosphatidylserine  (cytosol)
   Genes: peg.2087

98. isoheptadecanoyl-phosphatidylserine decarboxylase, EC 4.1.1.65
   2 H+ + Diisoheptadecanoylphosphatidylserine <=> CO2 + Diisoheptadecanoylphosphatidylethanolamine  (cytosol)
   Genes: peg.2911

99. isoheptadecanoyl-glycerol-3-phosphate O-acyltransferase, EC 2.3.1.15
   Glycerol-3-phosphate + fa11coa => CoA + 1-isoheptadecanoyl-sn-glycerol 3-phosphate  (cytosol)
   Genes: peg.175 and peg.196

100. 15-methyl-hexa-decanoyl-ACP:[acyl-carrier-protein] transferase, EC 2.3.1.0
   CoA + 15-methyl-hexa-decanoyl-ACP <=> fa11coa + ACP  (cytosol)
   Genes: peg.198

101. 2-methylpropionyl-CoA:[acyl-carrier-protein] transferase, EC 2.3.1.0
   Isobutyryl-CoA + ACP <=> CoA + isobutyryl-ACP  (cytosol)
   Genes: peg.198

102. 2-methylpropionyl-ACP:malonyl-[acyl-carrier-protein] C-acyltransferase (decarboxylating), EC 2.3.1.0
   H+ + Malonyl-acyl-carrierprotein- + isobutyryl-ACP => CO2 + ACP + 4-methyl-3-oxo-pentanoyl-ACP  (cytosol)
   Genes: (peg.1075 and peg.1260) or (peg.1075 and peg.1924 and peg.1925) or (peg.1075 and peg.201) or (peg.1260 and peg.197) or (peg.1260 and peg.455) or (peg.1924 and peg.1925 and peg.197) or (peg.1924 and peg.1925 and peg.455) or (peg.197 and peg.201) or (peg.201 and peg.455)

103. 2-methylbutanoyl-CoA:[acyl-carrier-protein] transferase, EC 2.3.1.0
   2-Methylbutyryl-CoA + ACP <=> CoA + 2-methylbutyryl-ACP  (cytosol)
   Genes: peg.198

104. 4-methyl-3-oxo-hexanoyl-ACP:malonyl-[acyl-carrier-protein] C-acyltransferase (decarboxylating), EC 2.3.1.0
   H+ + Malonyl-acyl-carrierprotein- + 2-methylbutyryl-ACP => CO2 + ACP + 4-methyl-3-oxo-hexanoyl-ACP  (cytosol)
   Genes: (peg.1075 and peg.1260) or (peg.1075 and peg.1924 and peg.1925) or (peg.1075 and peg.201) or (peg.1260 and peg.197) or (peg.1260 and peg.455) or (peg.1924 and peg.1925 and peg.197) or (peg.1924 and peg.1925 and peg.455) or (peg.197 and peg.201) or (peg.201 and peg.455)

105. 3-methylbutanoyl-CoA:[acyl-carrier-protein] transferase, EC 2.3.1.0
   Isovaleryl-CoA + ACP <=> CoA + isovaleryl-ACP  (cytosol)
   Genes: peg.198

106. 3-methylbutanoyl-ACP:malonyl-[acyl-carrier-protein] C-acyltransferase (decarboxylating), EC 2.3.1.0
   H+ + Malonyl-acyl-carrierprotein- + isovaleryl-ACP => CO2 + ACP + 5-methyl-3-oxo-hexanoyl-ACP  (cytosol)
   Genes: (peg.1075 and peg.1260) or (peg.1075 and peg.1924 and peg.1925) or (peg.1075 and peg.201) or (peg.1260 and peg.197) or (peg.1260 and peg.455) or (peg.1924 and peg.1925 and peg.197) or (peg.1924 and peg.1925 and peg.455) or (peg.197 and peg.201) or (peg.201 and peg.455)

107. 14-methyl-pentadecanoyl-ACP:[acyl-carrier-protein] transferase, EC 2.3.1.0
   CoA + 14-methyl-pentadecanoyl-ACP <=> fa6coa + ACP  (cytosol)
   Genes: peg.198

108. isohexadecanoyl-1-acylglycerol-3-phosphate O-acyltransferase, EC 2.3.1.51
   fa6coa + 1-isohexadecanoyl-sn-glycerol 3-phosphate => CoA + 1,2-diisohexadecanoyl-sn-glycerol 3-phosphate  (cytosol)
   Genes: peg.2193

109. isohexadecanoyl-phosphatidate cytidylyltransferase, EC 2.7.7.41
   CTP + 1,2-diisohexadecanoyl-sn-glycerol 3-phosphate <=> PPi + CDP-1,2-diisohexadecanoylglycerol  (cytosol)
   Genes: peg.2135

110. isohexadecanoyl-CDPdiacylglycerol:sn-glycerol-3-phosphate 3-phosphatidyltransferase, EC 2.7.8.5
   Glycerol-3-phosphate + CDP-1,2-diisohexadecanoylglycerol <=> CMP + Diisohexadecanoylphosphatidylglycerophosphate  (cytosol)
   Genes: peg.1154

111. isohexadecanoyl-Phosphatidylglycerophosphate phosphohydrolase, EC 3.1.3.27
   H2O + Diisohexadecanoylphosphatidylglycerophosphate => Phosphate + H+ + Diisohexadecanoylphosphatidylglycerol  (cytosol)
   Genes: peg.1311

112. isohexadecanoyl-CDPdiacylglycerol-serine O-phosphatidyltransferase, EC 2.7.8.8
   L-Serine + CDP-1,2-diisohexadecanoylglycerol => CMP + H+ + Diisohexadecanoylphosphatidylserine  (cytosol)
   Genes: peg.2087

113. isohexadecanoyl-phosphatidylserine decarboxylase, EC 4.1.1.65
   2 H+ + Diisohexadecanoylphosphatidylserine <=> CO2 + Diisohexadecanoylphosphatidylethanolamine  (cytosol)
   Genes: peg.2911

114. isohexadecanoyl-glycerol-3-phosphate O-acyltransferase, EC 2.3.1.15
   Glycerol-3-phosphate + fa6coa => CoA + 1-isohexadecanoyl-sn-glycerol 3-phosphate  (cytosol)
   Genes: peg.175 and peg.196

115. 12-methyl-tridecanoyl-ACP:[acyl-carrier-protein] transferase, EC 2.3.1.0
   CoA + 12-methyl-tridecanoyl-ACP <=> fa1coa + ACP  (cytosol)
   Genes: peg.198

116. isotetradecanoyl-glycerol-3-phosphate O-acyltransferase, EC 2.3.1.15
   Glycerol-3-phosphate + fa1coa => CoA + 1-isotetradecanoyl-sn-glycerol 3-phosphate  (cytosol)
   Genes: peg.175 and peg.196

117. isotetradecanoyl-1-acylglycerol-3-phosphate O-acyltransferase, EC 2.3.1.51
   fa1coa + 1-isotetradecanoyl-sn-glycerol 3-phosphate => CoA + 1,2-diisotetradecanoyl-sn-glycerol 3-phosphate  (cytosol)
   Genes: peg.2193

118. isotetradecanoyl-phosphatidate cytidylyltransferase, EC 2.7.7.41
   CTP + 1,2-diisotetradecanoyl-sn-glycerol 3-phosphate <=> PPi + CDP-1,2-diisotetradecanoylglycerol  (cytosol)
   Genes: peg.2135

119. isotetradecanoyl-CDPdiacylglycerol-serine O-phosphatidyltransferase, EC 2.7.8.8
   L-Serine + CDP-1,2-diisotetradecanoylglycerol => CMP + H+ + Diisotetradecanoylphosphatidylserine  (cytosol)
   Genes: peg.2087

120. isotetradecanoyl-phosphatidylserine decarboxylase, EC 4.1.1.65
   2 H+ + Diisotetradecanoylphosphatidylserine <=> CO2 + Diisotetradecanoylphosphatidylethanolamine  (cytosol)
   Genes: peg.2911

121. isotetradecanoyl-CDPdiacylglycerol:sn-glycerol-3-phosphate 3-phosphatidyltransferase, EC 2.7.8.5
   Glycerol-3-phosphate + CDP-1,2-diisotetradecanoylglycerol <=> CMP + Diisotetradecanoylphosphatidylglycerophosphate  (cytosol)
   Genes: peg.1154

122. isotetradecanoyl-Phosphatidylglycerophosphate phosphohydrolase, EC 3.1.3.27
   H2O + Diisotetradecanoylphosphatidylglycerophosphate => Phosphate + H+ + Diisotetradecanoylphosphatidylglycerol  (cytosol)
   Genes: peg.1311

123. tetradecanoyl-ACP:[acyl-carrier-protein] transferase, EC 2.3.1.1
   CoA + Myristoyl-ACP <=> Myristoyl-CoA + ACP  (cytosol)
   Genes: peg.198

124. myristoyl-glycerol-3-phosphate O-acyltransferase, EC 2.3.1.15
   Glycerol-3-phosphate + Myristoyl-CoA => CoA + 1-tetradecanoyl-sn-glycerol 3-phosphate  (cytosol)
   Genes: peg.175 and peg.196

125. 1-tetradecanoyl-sn-glycerol 3-phosphate O-acyltransferase (n-C14:0), EC 2.3.1.51
   Myristoyl-ACP + 1-tetradecanoyl-sn-glycerol 3-phosphate => ACP + 1,2-ditetradecanoyl-sn-glycerol 3-phosphate  (cytosol)
   Genes: peg.2193

126. hexadecanoyl-ACP:[acyl-carrier-protein] transferase, EC 2.3.1.2
   CoA + hexadecanoyl-acp <=> Palmitoyl-CoA + ACP  (cytosol)
   Genes: peg.198

127. palmitoyl-glycerol-3-phosphate O-acyltransferase, EC 2.3.1.15
   Glycerol-3-phosphate + Palmitoyl-CoA => CoA + 1-hexadecanoyl-sn-glycerol 3-phosphate  (cytosol)
   Genes: peg.175 and peg.196

128. palmitoyl-1-acylglycerol-3-phosphate O-acyltransferase, EC 2.3.1.51
   Palmitoyl-CoA + 1-hexadecanoyl-sn-glycerol 3-phosphate => CoA + 1,2-dihexadecanoyl-sn-glycerol 3-phosphate  (cytosol)
   Genes: peg.2193

129. CDP-diacylglycerol synthetase (n-C16:0), EC 2.7.7.41
   CTP + 1,2-dihexadecanoyl-sn-glycerol 3-phosphate <=> PPi + CDP-1,2-dihexadecanoylglycerol  (cytosol)
   Genes: peg.2135

130. Phosphatidylserine syntase (n-C16:0), EC 2.7.8.8
   L-Serine + CDP-1,2-dihexadecanoylglycerol => CMP + H+ + phosphatidylserine dihexadecanoyl  (cytosol)
   Genes: peg.2087

131. Phosphatidylserine decarboxylase (n-C16:0), EC 4.1.1.65
   2 H+ + phosphatidylserine dihexadecanoyl <=> CO2 + phosphatidylethanolamine dihexadecanoyl  (cytosol)
   Genes: peg.2911

132. Phosphatidylglycerol synthase (n-C16:0), EC 2.7.8.5
   Glycerol-3-phosphate + CDP-1,2-dihexadecanoylglycerol <=> CMP + Phosphatidylglycerophosphate dihexadecanoyl  (cytosol)
   Genes: peg.1154

133. phosphatidylglycerol phosphate phosphatase (n-C16:0), EC 3.1.3.27
   H2O + Phosphatidylglycerophosphate dihexadecanoyl => Phosphate + H+ + Phosphatidylglycerol dihexadecanoyl  (cytosol)
   Genes: peg.1311

134. 1-hexadecanoyl-sn-glycerol 3-phosphate O-acyltransferase (n-C16:0), EC 2.3.1.51
   Palmitoyl-ACP + 1-hexadecanoyl-sn-glycerol 3-phosphate => ACP + 1,2-dihexadecanoyl-sn-glycerol 3-phosphate  (cytosol)
   Genes: peg.2193

135. 13-methyl-tetra-decanoyl-ACP:[acyl-carrier-protein] transferase, EC 2.3.1.0
   CoA + 13-methyl-tetra-decanoyl-ACP <=> fa3coa + ACP  (cytosol)
   Genes: peg.198

136. isopentadecanoyl-1-acylglycerol-3-phosphate O-acyltransferase, EC 2.3.1.51
   fa3coa + 1-isopentadecanoyl-sn-glycerol 3-phosphate => CoA + 1,2-diisopentadecanoyl-sn-glycerol 3-phosphate  (cytosol)
   Genes: peg.2193

137. isopentadecanoyl-phosphatidate cytidylyltransferase, EC 2.7.7.41
   CTP + 1,2-diisopentadecanoyl-sn-glycerol 3-phosphate <=> PPi + CDP-1,2-diisopentadecanoylglycerol  (cytosol)
   Genes: peg.2135

138. isopentadecanoyl-CDPdiacylglycerol:sn-glycerol-3-phosphate 3-phosphatidyltransferase, EC 2.7.8.5
   Glycerol-3-phosphate + CDP-1,2-diisopentadecanoylglycerol <=> CMP + Diisopentadecanoylphosphatidylglycerophosphate  (cytosol)
   Genes: peg.1154

139. isopentadecanoyl-Phosphatidylglycerophosphate phosphohydrolase, EC 3.1.3.27
   H2O + Diisopentadecanoylphosphatidylglycerophosphate => Phosphate + H+ + Diisopentadecanoylphosphatidylglycerol  (cytosol)
   Genes: peg.1311

140. isopentadecanoyl-CDPdiacylglycerol-serine O-phosphatidyltransferase, EC 2.7.8.8
   L-Serine + CDP-1,2-diisopentadecanoylglycerol => CMP + H+ + Diisopentadecanoylphosphatidylserine  (cytosol)
   Genes: peg.2087

141. isopentadecanoyl-phosphatidylserine decarboxylase, EC 4.1.1.65
   2 H+ + Diisopentadecanoylphosphatidylserine <=> CO2 + Diisopentadecanoylphosphatidylethanolamine  (cytosol)
   Genes: peg.2911

142. isopentadecanoyl-glycerol-3-phosphate O-acyltransferase, EC 2.3.1.15
   Glycerol-3-phosphate + fa3coa => CoA + 1-isopentadecanoyl-sn-glycerol 3-phosphate  (cytosol)
   Genes: peg.175 and peg.196

143. 14-methyl-hexa-decanoyl-ACP:[acyl-carrier-protein] transferase, EC 2.3.1.0
   CoA + 14-methyl-hexa-decanoyl-ACP <=> fa12coa + ACP  (cytosol)
   Genes: peg.198

144. anteisoheptadecanoyl-1-acylglycerol-3-phosphate O-acyltransferase, EC 2.3.1.51
   fa12coa + 1-anteisoheptadecanoyl-sn-glycerol 3-phosphate => CoA + 1,2-dianteisoheptadecanoyl-sn-glycerol 3-phosphate  (cytosol)
   Genes: peg.2193

145. anteisoheptadecanoyl-phosphatidate cytidylyltransferase, EC 2.7.7.41
   CTP + 1,2-dianteisoheptadecanoyl-sn-glycerol 3-phosphate <=> PPi + CDP-1,2-dianteisoheptadecanoylglycerol  (cytosol)
   Genes: peg.2135

146. anteisoheptadecanoyl-CDPdiacylglycerol-serine O-phosphatidyltransferase, EC 2.7.8.8
   L-Serine + CDP-1,2-dianteisoheptadecanoylglycerol => CMP + H+ + Dianteisoheptadecanoylphosphatidylserine  (cytosol)
   Genes: peg.2087

147. anteisoheptadecanoyl-phosphatidylserine decarboxylase, EC 4.1.1.65
   2 H+ + Dianteisoheptadecanoylphosphatidylserine <=> CO2 + Dianteisoheptadecanoylphosphatidylethanolamine  (cytosol)
   Genes: peg.2911

148. anteisoheptadecanoyl-CDPdiacylglycerol:sn-glycerol-3-phosphate 3-phosphatidyltransferase, EC 2.7.8.5
   Glycerol-3-phosphate + CDP-1,2-dianteisoheptadecanoylglycerol <=> CMP + Dianteisoheptadecanoylphosphatidylglycerophosphate  (cytosol)
   Genes: peg.1154

149. anteisoheptadecanoyl-Phosphatidylglycerophosphate phosphohydrolase, EC 3.1.3.27
   H2O + Dianteisoheptadecanoylphosphatidylglycerophosphate => Phosphate + H+ + Dianteisoheptadecanoylphosphatidylglycerol  (cytosol)
   Genes: peg.1311

150. anteisoheptadecanoyl-glycerol-3-phosphate O-acyltransferase, EC 2.3.1.15
   Glycerol-3-phosphate + fa12coa => CoA + 1-anteisoheptadecanoyl-sn-glycerol 3-phosphate  (cytosol)
   Genes: peg.175 and peg.196

151. 12-methyl-tetra-decanoyl-ACP:[acyl-carrier-protein] transferase, EC 2.3.1.0
   CoA + 12-methyl-tetra-decanoyl-ACP <=> fa4coa + ACP  (cytosol)
   Genes: peg.198

152. anteisopentadecanoyl-glycerol-3-phosphate O-acyltransferase, EC 2.3.1.15
   Glycerol-3-phosphate + fa4coa => CoA + 1-anteisopentadecanoyl-sn-glycerol 3-phosphate  (cytosol)
   Genes: peg.175 and peg.196

153. anteisopentadecanoyl-1-acylglycerol-3-phosphate O-acyltransferase, EC 2.3.1.51
   fa4coa + 1-anteisopentadecanoyl-sn-glycerol 3-phosphate => CoA + 1,2-dianteisopentadecanoyl-sn-glycerol 3-phosphate  (cytosol)
   Genes: peg.2193

154. anteisopentadecanoyl-phosphatidate cytidylyltransferase, EC 2.7.7.41
   CTP + 1,2-dianteisopentadecanoyl-sn-glycerol 3-phosphate <=> PPi + CDP-1,2-dianteisopentadecanoylglycerol  (cytosol)
   Genes: peg.2135

155. anteisopentadecanoyl-CDPdiacylglycerol-serine O-phosphatidyltransferase, EC 2.7.8.8
   L-Serine + CDP-1,2-dianteisopentadecanoylglycerol => CMP + H+ + Dianteisopentadecanoylphosphatidylserine  (cytosol)
   Genes: peg.2087

156. anteisopentadecanoyl-phosphatidylserine decarboxylase, EC 4.1.1.65
   2 H+ + Dianteisopentadecanoylphosphatidylserine <=> CO2 + Dianteisopentadecanoylphosphatidylethanolamine  (cytosol)
   Genes: peg.2911

157. anteisopentadecanoyl-CDPdiacylglycerol:sn-glycerol-3-phosphate 3-phosphatidyltransferase, EC 2.7.8.5
   Glycerol-3-phosphate + CDP-1,2-dianteisopentadecanoylglycerol <=> CMP + Dianteisopentadecanoylphosphatidylglycerophosphate  (cytosol)
   Genes: peg.1154

158. anteisopentadecanoyl-Phosphatidylglycerophosphate phosphohydrolase, EC 3.1.3.27
   H2O + Dianteisopentadecanoylphosphatidylglycerophosphate => Phosphate + H+ + Dianteisopentadecanoylphosphatidylglycerol  (cytosol)
   Genes: peg.1311

159. stearyl-ACP:[acyl-carrier-protein] transferase, EC 2.3.1.3
   CoA + Octodecanoyl-ACP <=> strcoa + ACP  (cytosol)
   Genes: peg.198

160. stearoyl-1-acylglycerol-3-phosphate O-acyltransferase, EC 2.3.1.51
   strcoa + 1-octadecanoyl-sn-glycerol 3-phosphate => CoA + 1,2-dioctadecanoyl-sn-glycerol 3-phosphate  (cytosol)
   Genes: peg.2193

161. CDP-diacylglycerol synthetase (n-C18:0), EC 2.7.7.41
   CTP + 1,2-dioctadecanoyl-sn-glycerol 3-phosphate <=> PPi + CDP-1,2-dioctadecanoylglycerol  (cytosol)
   Genes: peg.2135

162. Phosphatidylglycerol synthase (n-C18:0), EC 2.7.8.5
   Glycerol-3-phosphate + CDP-1,2-dioctadecanoylglycerol <=> CMP + Phosphatidylglycerophosphate dioctadecanoyl  (cytosol)
   Genes: peg.1154

163. phosphatidylglycerol phosphate phosphatase (n-C18:0), EC 3.1.3.27
   H2O + Phosphatidylglycerophosphate dioctadecanoyl => Phosphate + H+ + Phosphatidylglycerol dioctadecanoyl  (cytosol)
   Genes: peg.1311

164. Phosphatidylserine syntase (n-C18:0), EC 2.7.8.8
   L-Serine + CDP-1,2-dioctadecanoylglycerol => CMP + H+ + phosphatidylserine dioctadecanoyl  (cytosol)
   Genes: peg.2087

165. Phosphatidylserine decarboxylase (n-C18:0), EC 4.1.1.65
   2 H+ + phosphatidylserine dioctadecanoyl <=> CO2 + phosphatidylethanolamine dioctadecanoyl  (cytosol)
   Genes: peg.2911

166. stearoyl-glycerol-3-phosphate O-acyltransferase, EC 2.3.1.15
   Glycerol-3-phosphate + strcoa => CoA + 1-octadecanoyl-sn-glycerol 3-phosphate  (cytosol)
   Genes: peg.175 and peg.196

167. 1-octadecanoyl-sn-glycerol 3-phosphate O-acyltransferase (n-C18:0), EC 2.3.1.51
   Octadecanoyl-ACP + 1-octadecanoyl-sn-glycerol 3-phosphate => ACP + 1,2-dioctadecanoyl-sn-glycerol 3-phosphate  (cytosol)
   Genes: peg.2193

168. CDP-diacylglycerol synthetase (n-C14:0), EC 2.7.7.41
   CTP + 1,2-ditetradecanoyl-sn-glycerol 3-phosphate <=> PPi + CDP-1,2-ditetradecanoylglycerol  (cytosol)
   Genes: peg.2135

169. Phosphatidylserine syntase (n-C14:0), EC 2.7.8.8
   L-Serine + CDP-1,2-ditetradecanoylglycerol => CMP + H+ + phosphatidylserine ditetradecanoyl  (cytosol)
   Genes: peg.2087

170. Phosphatidylserine decarboxylase (n-C14:0), EC 4.1.1.65
   2 H+ + phosphatidylserine ditetradecanoyl <=> CO2 + phosphatidylethanolamine ditetradecanoyl  (cytosol)
   Genes: peg.2911

171. Phosphatidylglycerol synthase (n-C14:0), EC 2.7.8.5
   Glycerol-3-phosphate + CDP-1,2-ditetradecanoylglycerol <=> CMP + Phosphatidylglycerophosphate ditetradecanoyl  (cytosol)
   Genes: peg.1154

172. phosphatidylglycerol phosphate phosphatase (n-C14:0), EC 3.1.3.27
   H2O + Phosphatidylglycerophosphate ditetradecanoyl => Phosphate + H+ + Phosphatidylglycerol ditetradecanoyl  (cytosol)
   Genes: peg.1311

173. myristoyl-1-acylglycerol-3-phosphate O-acyltransferase, EC 2.3.1.51
   Myristoyl-CoA + 1-tetradecanoyl-sn-glycerol 3-phosphate => CoA + 1,2-ditetradecanoyl-sn-glycerol 3-phosphate  (cytosol)
   Genes: peg.2193

174. 5-methyl-3-oxo-hexanoyl-ACP:NADP+ oxidoreductase, EC 1.1.1.0
   NADPH + H+ + 5-methyl-3-oxo-hexanoyl-ACP <=> NADP + 5-methyl-3-hydroxy-hexanoyl-ACP  (cytosol)
   Genes: peg.199

175. 5-methyl-3-hydroxy-hexanoyl-ACP hydro-lyase, EC 4.2.1.0
   5-methyl-3-hydroxy-hexanoyl-ACP <=> H2O + 5-methyl-trans-hex-2-enoyl-ACP  (cytosol)
   Genes: peg.2141

176. 5-methyl-trans-hex-2-enoyl-ACP:NADP+ oxidoreductase (A-specific), EC 1.3.1.0
   NADPH + H+ + 5-methyl-trans-hex-2-enoyl-ACP => NADP + 5-methyl-hexanoyl-ACP  (cytosol)
   Genes: peg.1921

177. 5-methyl-hexanoyl-ACP:malonyl-[acyl-carrier-protein] C-acyltransferase (decarboxylating), EC 2.3.1.0
   H+ + Malonyl-acyl-carrierprotein- + 5-methyl-hexanoyl-ACP => CO2 + ACP + 7-methyl-3-oxo-octanoyl-ACP  (cytosol)
   Genes: (peg.1075 and peg.1260) or (peg.1075 and peg.1924 and peg.1925) or (peg.1075 and peg.201) or (peg.1260 and peg.197) or (peg.1260 and peg.455) or (peg.1924 and peg.1925 and peg.197) or (peg.1924 and peg.1925 and peg.455) or (peg.197 and peg.201) or (peg.201 and peg.455)

178. 7-methyl-3-oxo-octanoyl-ACP:NADP+ oxidoreductase, EC 1.1.1.0
   NADPH + H+ + 7-methyl-3-oxo-octanoyl-ACP <=> NADP + 7-methyl-3-hydroxy-octanoyl-ACP  (cytosol)
   Genes: peg.199

179. 7-methyl-3-hydroxy-octanoyl-ACP hydro-lyase, EC 4.2.1.0
   7-methyl-3-hydroxy-octanoyl-ACP <=> H2O + 7-methyl-trans-oct-2-enoyl-ACP  (cytosol)
   Genes: peg.2141

180. 7-methyl-trans-oct-2-enoyl-ACP:NADP+ oxidoreductase (A-specific), EC 1.3.1.0
   NADPH + H+ + 7-methyl-trans-oct-2-enoyl-ACP => NADP + 7-methyl-octanoyl-ACP  (cytosol)
   Genes: peg.1921

181. 7-methyl-octanoyl-ACP:malonyl-[acyl-carrier-protein] C-acyltransferase (decarboxylating), EC 2.3.1.0
   H+ + Malonyl-acyl-carrierprotein- + 7-methyl-octanoyl-ACP => CO2 + ACP + 9-methyl-3-oxo-decanoyl-ACP  (cytosol)
   Genes: (peg.1075 and peg.1260) or (peg.1075 and peg.1924 and peg.1925) or (peg.1075 and peg.201) or (peg.1260 and peg.197) or (peg.1260 and peg.455) or (peg.1924 and peg.1925 and peg.197) or (peg.1924 and peg.1925 and peg.455) or (peg.197 and peg.201) or (peg.201 and peg.455)

182. 9-methyl-3-oxo-decanoyl-ACP:NADP+ oxidoreductase, EC 1.1.1.0
   NADPH + H+ + 9-methyl-3-oxo-decanoyl-ACP <=> NADP + 9-methyl-3-hydroxy-decanoyl-ACP  (cytosol)
   Genes: peg.199

183. 9-methyl-3-hydroxy-decanoyl-ACP hydro-lyase, EC 4.2.1.0
   9-methyl-3-hydroxy-decanoyl-ACP <=> H2O + 9-methyl-trans-dec-2-enoyl-ACP  (cytosol)
   Genes: peg.2141

184. 9-methyl-trans-dec-2-enoyl-ACP:NAD+ oxidoreductase (A-specific), EC 1.3.1.0
   NADH + H+ + 9-methyl-trans-dec-2-enoyl-ACP => NAD + 9-methyl-decanoyl-ACP  (cytosol)
   Genes: peg.689

185. 9-methyl-decanoyl-ACP:malonyl-[acyl-carrier-protein] C-acyltransferase (decarboxylating), EC 2.3.1.0
   H+ + Malonyl-acyl-carrierprotein- + 9-methyl-decanoyl-ACP => CO2 + ACP + 11-methyl-3-oxo-dodecanoyl-ACP  (cytosol)
   Genes: (peg.1075 and peg.1260) or (peg.1075 and peg.1924 and peg.1925) or (peg.1075 and peg.201) or (peg.1260 and peg.197) or (peg.1260 and peg.455) or (peg.1924 and peg.1925 and peg.197) or (peg.1924 and peg.1925 and peg.455) or (peg.197 and peg.201) or (peg.201 and peg.455)

186. 11-methyl-3-oxo-dodecanoyl-ACP:NADP+ oxidoreductase, EC 1.1.1.0
   NADPH + H+ + 11-methyl-3-oxo-dodecanoyl-ACP <=> NADP + 11-methyl-3-hydroxy-dodecanoyl-ACP  (cytosol)
   Genes: peg.199

187. 11-methyl-3-hydroxy-dodecanoyl-ACP hydro-lyase, EC 4.2.1.0
   11-methyl-3-hydroxy-dodecanoyl-ACP <=> H2O + 11-methyl-trans-dodec-2-enoyl-ACP  (cytosol)
   Genes: peg.2141

188. 11-methyl-trans-dodec-2-enoyl-ACP:NAD+ oxidoreductase (A-specific), EC 1.3.1.0
   NADH + H+ + 11-methyl-trans-dodec-2-enoyl-ACP => NAD + 11-methyl-dodecanoyl-ACP  (cytosol)
   Genes: peg.689

189. 11-methyl-dodecanoyl-ACP:malonyl-[acyl-carrier-protein] C-acyltransferase (decarboxylating), EC 2.3.1.0
   H+ + Malonyl-acyl-carrierprotein- + 11-methyl-dodecanoyl-ACP => CO2 + ACP + 13-methyl-3-oxo-tetra-decanoyl-ACP  (cytosol)
   Genes: (peg.1075 and peg.1260) or (peg.1075 and peg.1924 and peg.1925) or (peg.1075 and peg.201) or (peg.1260 and peg.197) or (peg.1260 and peg.455) or (peg.1924 and peg.1925 and peg.197) or (peg.1924 and peg.1925 and peg.455) or (peg.197 and peg.201) or (peg.201 and peg.455)

190. 13-methyl-3-oxo-tetra-decanoyl-ACP:NADP+ oxidoreductase, EC 1.1.1.0
   NADPH + H+ + 13-methyl-3-oxo-tetra-decanoyl-ACP <=> NADP + 13-methyl-3-hydroxy-tetra-decanoyl-ACP  (cytosol)
   Genes: peg.199

191. 13-methyl-3-hydroxy-tetra-decanoyl-ACP hydro-lyase, EC 4.2.1.0
   13-methyl-3-hydroxy-tetra-decanoyl-ACP <=> H2O + 13-methyl-trans-tetra-dec-2-enoyl-ACP  (cytosol)
   Genes: peg.2141

192. 13-methyl-trans-tetra-dec-2-enoyl-ACP:NADP+ oxidoreductase (A-specific), EC 1.3.1.0
   NADPH + H+ + 13-methyl-trans-tetra-dec-2-enoyl-ACP => NADP + 13-methyl-tetra-decanoyl-ACP  (cytosol)
   Genes: peg.1921

193. 13-methyl-tetra-decanoyl-ACP:malonyl-[acyl-carrier-protein] C-acyltransferase (decarboxylating), EC 2.3.1.0
   H+ + Malonyl-acyl-carrierprotein- + 13-methyl-tetra-decanoyl-ACP => CO2 + ACP + 15-methyl-3-oxo-hexa-decanoyl-ACP  (cytosol)
   Genes: (peg.1075 and peg.1260) or (peg.1075 and peg.1924 and peg.1925) or (peg.1075 and peg.201) or (peg.1260 and peg.197) or (peg.1260 and peg.455) or (peg.1924 and peg.1925 and peg.197) or (peg.1924 and peg.1925 and peg.455) or (peg.197 and peg.201) or (peg.201 and peg.455)

194. 15-methyl-3-oxo-hexa-decanoyl-ACP:NADP+ oxidoreductase, EC 1.1.1.0
   NADPH + H+ + 15-methyl-3-oxo-hexa-decanoyl-ACP <=> NADP + 15-methyl-3-hydroxy-hexa-decanoyl-ACP  (cytosol)
   Genes: peg.199

195. 15-methyl-3-hydroxy-hexa-decanoyl-ACP hydro-lyase, EC 4.2.1.0
   15-methyl-3-hydroxy-hexa-decanoyl-ACP <=> H2O + 15-methyl-trans-hexa-dec-2-enoyl-ACP  (cytosol)
   Genes: peg.2141

196. 15-methyl-trans-hexa-dec-2-enoyl-ACP:NAD+ oxidoreductase (A-specific), EC 1.3.1.0
   NADH + H+ + 15-methyl-trans-hexa-dec-2-enoyl-ACP => NAD + 15-methyl-hexa-decanoyl-ACP  (cytosol)
   Genes: peg.689

197. 15-methyl-trans-hexa-dec-2-enoyl-ACP:NADP+ oxidoreductase (A-specific), EC 1.3.1.0
   NADPH + H+ + 15-methyl-trans-hexa-dec-2-enoyl-ACP => NADP + 15-methyl-hexa-decanoyl-ACP  (cytosol)
   Genes: peg.1921

198. 13-methyl-trans-tetra-dec-2-enoyl-ACP:NAD+ oxidoreductase (A-specific), EC 1.3.1.0
   NADH + H+ + 13-methyl-trans-tetra-dec-2-enoyl-ACP => NAD + 13-methyl-tetra-decanoyl-ACP  (cytosol)
   Genes: peg.689

199. 11-methyl-trans-dodec-2-enoyl-ACP:NADP+ oxidoreductase (A-specific), EC 1.3.1.0
   NADPH + H+ + 11-methyl-trans-dodec-2-enoyl-ACP => NADP + 11-methyl-dodecanoyl-ACP  (cytosol)
   Genes: peg.1921

200. 9-methyl-trans-dec-2-enoyl-ACP:NADP+ oxidoreductase (A-specific), EC 1.3.1.0
   NADPH + H+ + 9-methyl-trans-dec-2-enoyl-ACP => NADP + 9-methyl-decanoyl-ACP  (cytosol)
   Genes: peg.1921

201. 7-methyl-trans-oct-2-enoyl-ACP:NAD+ oxidoreductase (A-specific), EC 1.3.1.0
   NADH + H+ + 7-methyl-trans-oct-2-enoyl-ACP => NAD + 7-methyl-octanoyl-ACP  (cytosol)
   Genes: peg.689

202. 5-methyl-trans-hex-2-enoyl-ACP:NAD+ oxidoreductase (A-specific), EC 1.3.1.0
   NADH + H+ + 5-methyl-trans-hex-2-enoyl-ACP => NAD + 5-methyl-hexanoyl-ACP  (cytosol)
   Genes: peg.689